AGORA2 Escherichia coli 94 0618: Benzoate degradation
Organism: Escherichia coli 94 0618
3 reactions and 2 genes.

reaction | equation | compartment | EC | gene rule | PMID
3-oxoadipyl-CoA thiolase | CoA + 3-Oxoadipyl-CoA → Acetyl-CoA + Succinyl-CoA | cytosol | 2.3.1.174 | - | -
1,2-dihydrodihydroxybenzoate dehydrogenase | cis-1,2-dihydroxycyclohexa-3,5-diene-1-carboxylate + NAD+ → Catechol + CO2 + H+ + NADH | cytosol | 1.3.1.25 | WP_000347633.1 | -
benzoylformate carboxy-lyase | Benzoylformate + H+ ⇌ Benzaldehyde + CO2 | cytosol | - | BD84_RS13465 | -